One subsystem of Arabidopsis_thaliana_SEED_model (jordandowell/MetabolicConstraintCobra), a genome-scale metabolic model of Arabidopsis thaliana: 5 reactions and 40 genes.
The model file names no subsystems; reactions are grouped by the subsystem or pathway that their identifiers have in BiGG, VMH, KEGG or MetaCyc, so a group may be only a fragment of its pathway.

1. TPNH ferredoxin reductase, EC 1.18.1.2
   NADP + H+ + 2 Reduced-ferredoxins → NADPH + 2 Oxidized-ferredoxins  (cytosol_0)
   Genes: FNR2 [AT1G20020.1] or RFNR1 [AT4G05390.1] or RFNR2 [AT1G30510.2] or FNR1 [AT5G66190.1]

2. TPNH ferredoxin reductase d0, EC 1.18.1.2
   NADP + H+ + 2 Reduced-ferredoxins → NADPH + 2 Oxidized-ferredoxins  (stroma_0)
   Genes: FNR2 [AT1G20020.1] or RFNR1 [AT4G05390.1] or RFNR2 [AT1G30510.2] or FNR1 [AT5G66190.1]

3. plastoquinol plastocyanin reductase, EC 1.10.9.1, 1.10.99.1
   2 Oxidized-Plastocyanins + (all-E)-2,3-dimethyl-5-(3,7,11,15,19,23,27,31,35-nonamethyl-2,6,10,14,18,22,26,30,34-hexatricontanonaenyl)-1,4-benzenediol → 2 H+ + (all-E)-2,3-dimethyl-5-(3,7,11,15,19,23,27,31,35-nonamethyl-2,6,10,14,18,22,26,30,34-hexatricontanonaenyl)-2,5-cyclohexadiene-1-4-dione + 2 Plastocyanin-Reduced  (cytosol_0)
   Genes: PETC [AT4G03280.1] or petD [ATCG00730.1] or petG [ATCG00600.1] or petA [ATCG00540.1] or petB [ATCG00720.1]

4. plastoquinol plastocyanin reductase d0, EC 1.10.9.1, 1.10.99.1
   2 Oxidized-Plastocyanins + (all-E)-2,3-dimethyl-5-(3,7,11,15,19,23,27,31,35-nonamethyl-2,6,10,14,18,22,26,30,34-hexatricontanonaenyl)-1,4-benzenediol → 2 H+ + (all-E)-2,3-dimethyl-5-(3,7,11,15,19,23,27,31,35-nonamethyl-2,6,10,14,18,22,26,30,34-hexatricontanonaenyl)-2,5-cyclohexadiene-1-4-dione + 2 Plastocyanin-Reduced  (stroma_0)
   Genes: PETC [AT4G03280.1] or petD [ATCG00730.1] or petG [ATCG00600.1] or petA [ATCG00540.1] or petB [ATCG00720.1]

5. H2O:plastoquinone reductase (light-dependent), EC 1.10.3.9
   2 H2O + 4 hn + 2 (all-E)-2,3-dimethyl-5-(3,7,11,15,19,23,27,31,35-nonamethyl-2,6,10,14,18,22,26,30,34-hexatricontanonaenyl)-2,5-cyclohexadiene-1-4-dione → O2 + 2 (all-E)-2,3-dimethyl-5-(3,7,11,15,19,23,27,31,35-nonamethyl-2,6,10,14,18,22,26,30,34-hexatricontanonaenyl)-1,4-benzenediol  (stroma_0)
   Genes: psbE [ATCG00580.1] or psbF [ATCG00570.1] or psbH [ATCG00710.1] or PSBR [AT1G79040.1] or PSB28 [AT4G28660.2] or NPQ4 [AT1G44575.1] or psbC [ATCG00280.1] or psbB [ATCG00680.1] or (PSBO1 [AT5G66570.1] or PSBO2 [AT3G50820.1]) or (PSBP-2 [AT2G30790.1] or PSBP-1 [AT1G06680.1]) or (PSBQA [AT4G21280.2] or PSBQ-2 [AT4G05180.1]) or PSB27 [AT1G03600.1] or psbI [ATCG00080.1] or psbJ [ATCG00550.1] or psbK [ATCG00070.1] or psbL [ATCG00560.1] or psbM [ATCG00220.1] or psbN [ATCG00700.1] or (AT1G51400 [AT1G51400.1] or PSBTN [AT3G21055.1]) or PSBW [AT2G30570.1] or PSBX [AT2G06520.1] or PSBY [AT1G67740.1] or psbZ [ATCG00300.1] or HCF136 [AT5G23120.1] or HCF244 [AT4G35250.1] or psbA [ATCG00020.1] or psbD [ATCG00270.1]

Genes: FNR2, RFNR1, RFNR2, FNR1, PETC, petD, petG, petA, petB, psbE, psbF, psbH, PSBR, PSB28, NPQ4, psbC, psbB, PSBO1, PSBO2, PSBP-2, PSBP-1, PSBQA, PSBQ-2, PSB27, psbI, psbJ, psbK, psbL, psbM, psbN, AT1G51400, PSBTN, PSBW, PSBX, PSBY, psbZ, HCF136, HCF244, psbA, psbD

Subsystem: oxygenic photosynthesis